One subsystem of AGORA 1.03 Leptotrichia buccalis C-1013-b, a genome-scale metabolic model of Leptotrichia buccalis C-1013-b: 167 reactions and 14 genes.

reaction | equation | compartment | EC | gene rule | PMID
14-methyl-hexa-decanoyl-ACP[acyl-carrier-protein] transferase | 14-methyl-hexa-decanoyl-ACP + CoA ⇌ acyl carrier protein + fa12coa,Anteiso-C17:0 CoA Anteisoheptadecanoyl-CoA | cytosol | - | g.1972.peg.1181 | -
2-methylbutanoyl-CoA[acyl-carrier-protein] transferase | 2-methylbutanoyl-CoA(4-) + acyl carrier protein ⇌ 2-methylbutanoyl-ACP,2-methylbutyryl-ACP + CoA | cytosol | - | g.1972.peg.1181 | -
12-methyl-tetra-decanoyl-ACP[acyl-carrier-protein] transferase | 12-methyl-tetra-decanoyl-ACP + CoA ⇌ acyl carrier protein + fa4coa,Anteiso-C15:0 CoA Anteisopentadecanoyl-CoA | cytosol | - | g.1972.peg.1181 | -
2-methylpropionyl-CoA[acyl-carrier-protein] transferase | acyl carrier protein + isobutyryl-CoA(4-) ⇌ 2-methylpropionyl-ACP,isobutyryl-ACP + CoA | cytosol | - | g.1972.peg.1181 | -
14-methyl-pentadecanoyl-ACP[acyl-carrier-protein] transferase | 14-methyl-pentadecanoyl-ACP + CoA ⇌ acyl carrier protein + fa6coa,Iso-C16:0 CoA Isohexadecanoyl-CoA | cytosol | - | g.1972.peg.1181 | -
15-methyl-hexa-decanoyl-ACP[acyl-carrier-protein] transferase | 15-methyl-hexa-decanoyl-ACP + CoA ⇌ acyl carrier protein + fa11coa, Iso-C17:0 CoA Isoheptadecanoyl-CoA | cytosol | - | g.1972.peg.1181 | -
13-methyl-tetra-decanoyl-ACP[acyl-carrier-protein] transferase | 13-methyl-tetra-decanoyl-ACP + CoA ⇌ acyl carrier protein + fa3coa,Iso-C15:0 CoA Isopentadecanoyl-CoA | cytosol | - | g.1972.peg.1181 | -
12-methyl-tridecanoyl-ACP[acyl-carrier-protein] transferase | 12-methyl-tridecanoyl-ACP + CoA ⇌ acyl carrier protein + fa1coa,Iso-C14:0 CoA Isotetradecanoyl-CoA | cytosol | - | g.1972.peg.1181 | -
3-methylbutanoyl-CoA[acyl-carrier-protein] transferase | acyl carrier protein + Isovaleryl-CoA ⇌ 3-methylbutanoyl-ACP,isovaleryl-ACP + CoA | cytosol | - | g.1972.peg.1181 | -
hexadecanoyl-ACP[acyl-carrier-protein] transferase | CoA + Palmitoyl-ACP (n-C16:0ACP) ⇌ acyl carrier protein + Palmitoyl-CoA (n-C16:0CoA) | cytosol | - | g.1972.peg.1181 | -
stearyl-ACP[acyl-carrier-protein] transferase | CoA + Octadecanoyl-ACP (n-C18:0ACP) ⇌ acyl carrier protein + Stearoyl-CoA (n-C18:0CoA) | cytosol | - | g.1972.peg.1181 | -
tetradecanoyl-ACP[acyl-carrier-protein] transferase | CoA + Myristoyl-ACP (n-C14:0ACP) ⇌ acyl carrier protein + Tetradecanoyl-CoA (n-C14:0CoA) | cytosol | - | g.1972.peg.1181 | -
myristoyl-1-acylglycerol-3-phosphate O-acyltransferase | 1-tetradecanoyl-sn-glycerol 3-phosphate + Tetradecanoyl-CoA (n-C14:0CoA) → CoA + 1,2-ditetradecanoyl-sn-glycerol 3-phosphate | cytosol | - | g.1972.peg.406 | -
CDP-diacylglycerol synthetase (n-C14:0) | CTP + H+ + 1,2-ditetradecanoyl-sn-glycerol 3-phosphate → CDP-1,2-ditetradecanoylglycerol + Diphosphate | cytosol | 2.7.7.41 | g.1972.peg.1881 | -
Phosphatidylglycerol synthase (n-C14:0) | CDP-1,2-ditetradecanoylglycerol + Glycerol 3-phosphate → CMP + H+ + Phosphatidylglycerophosphate (ditetradecanoyl, n-C14:0) | cytosol | - | g.1972.peg.999 | -
phosphatidylglycerol phosphate phosphatase (n-C14:0) | H2O + Phosphatidylglycerophosphate (ditetradecanoyl, n-C14:0) → Phosphatidylglycerol (ditetradecanoyl, n-C14:0) + phosphate | cytosol | - | g.1972.peg.1384 | -
myristoyl-cardiolipin synthase | 2 Phosphatidylglycerol (ditetradecanoyl, n-C14:0) ⇌ cardiolipin (tetratetradecanoyl, n-C14:0) + Glycerol | cytosol | - | g.1972.peg.1450 | -
palmitoyl-cardiolipin synthase | 2 Phosphatidylglycerol (dihexadecanoyl, n-C16:0) ⇌ cardiolipin (tetrahexadecanoyl, n-C16:0) + Glycerol | cytosol | - | g.1972.peg.1450 | -
stearoyl-cardiolipin synthase | 2 Phosphatidylglycerol (dioctadecanoyl, n-C18:0) ⇌ cardiolipin (tetraoctadecanoyl, n-C18:0) + Glycerol | cytosol | - | g.1972.peg.1450 | -
anteisopentadecanoyl-cardiolipin synthase | 2 Phosphatidylglycerol (12-methyl-tetradecanoyl, anteiso-C15) ⇌ cardiolipin (12-methyl-tetradecanoyl, anteiso-C15) + Glycerol | cytosol | - | g.1972.peg.1450 | -
anteisoheptadecanoyl-cardiolipin synthase | 2 Phosphatidylglycerol (14-methyl-hexadecanoyl, anteiso-C17) ⇌ cardiolipin (14-methyl-hexadecanoyl, anteiso-C17) + Glycerol | cytosol | - | g.1972.peg.1450 | -
isotetradecanoyl-cardiolipin synthase | 2 Phosphatidylglycerol (12-methyltridecanoyl, iso-C14) ⇌ cardiolipin (12-methyl-tridecanoyl, iso-C14) + Glycerol | cytosol | - | g.1972.peg.1450 | -
isopentadecanoyl-cardiolipin synthase | 2 Phosphatidylglycerol (13-methyltetradecanoyl, iso-C15) ⇌ cardiolipin (13-methyl-tetradecanoyl, iso-C15) + Glycerol | cytosol | - | g.1972.peg.1450 | -
isohexadecanoyl-cardiolipin synthase | 2 Phosphatidylglycerol (14-methylpentadecanoyl, iso-C16) ⇌ cardiolipin (14-methyl-pentadecanoyl, iso-C16) + Glycerol | cytosol | - | g.1972.peg.1450 | -
isoheptadecanoyl-cardiolipin synthase | 2 Phosphatidylglycerol (15-methyl-hexadecanoyl, iso-C17) ⇌ cardiolipin (15-methyl-hexadecanoyl, iso-C17) + Glycerol | cytosol | - | g.1972.peg.1450 | -
Glycerol dehydrogenase | Glycerol + NAD+ → glycerone + H+ + NADH | cytosol | 1.1.1.6 | g.1972.peg.2008 or g.1972.peg.2008 | -
Glycerol Kinase | ATP + Glycerol → ADP + Glycerol 3-phosphate + H+ | cytosol | 2.7.1.30 | g.1972.peg.1096 | -
glycerol-3-phosphate acyltransferase (C12:0) | Dodecanoyl-ACP (n-C12:0ACP) + Glycerol 3-phosphate → 1-acyl-sn-glycerol 3-phosphate(2-) + acyl carrier protein | cytosol | 2.3.1.15 | g.1972.peg.288 and unknown gene | -
1-tetradecanoyl-sn-glycerol 3-phosphate O-acyltransferase (n-C12:0) | 1-acyl-sn-glycerol 3-phosphate(2-) + Dodecanoyl-ACP (n-C12:0ACP) → acyl carrier protein + 1,2-didodecanoyl-sn-glycerol 3-phosphate | cytosol | 2.3.1.51 | g.1972.peg.406 | -
CDP-diacylglycerol synthetase (n-C12:0) | CTP + H+ + 1,2-didodecanoyl-sn-glycerol 3-phosphate → CDP-1,2-didodecanoylglycerol + Diphosphate | cytosol | 2.7.7.41 | g.1972.peg.1881 | -
Phosphatidylglycerol synthase (n-C12:0) | CDP-1,2-didodecanoylglycerol + Glycerol 3-phosphate → CMP + H+ + Phosphatidylglycerophosphate (didodecanoyl, n-C12:0) | cytosol | 2.7.8.5 | g.1972.peg.999 | -
phosphatidylglycerol phosphate phosphatase (n-C14:0) | H2O + Phosphatidylglycerophosphate (didodecanoyl, n-C12:0) → Phosphatidylglycerol (didodecanoyl, n-C12:0) + phosphate | cytosol | 3.1.3.27 | g.1972.peg.1384 | -
Phosphatidylserine syntase (n-C12:0) | CDP-1,2-didodecanoylglycerol + L-serine → CMP + H+ + phosphatidylserine (didodecanoyl, n-C12:0) | cytosol | 2.7.8.8 | - | -
Phosphatidylserine decarboxylase (n-C12:0) | H+ + phosphatidylserine (didodecanoyl, n-C12:0) → CO2 + phosphatidylethanolamine (didodecanoyl, n-C12:0) | cytosol | 4.1.1.65 | - | -
Lysophospholipase L1 (2-acylglycerophosphotidate, n-C12:0) | 1-acyl-sn-glycerol 3-phosphate(2-) + H2O → laurate + Glycerol 3-phosphate + H+ | cytosol | - | g.1972.peg.1413 | -
glycerol-3-phosphate acyltransferase (C14:0) | Glycerol 3-phosphate + Myristoyl-ACP (n-C14:0ACP) → 1-tetradecanoyl-sn-glycerol 3-phosphate + acyl carrier protein | cytosol | 2.3.1.15 | g.1972.peg.288 and unknown gene | -
1-tetradecanoyl-sn-glycerol 3-phosphate O-acyltransferase (n-C14:0) | 1-tetradecanoyl-sn-glycerol 3-phosphate + Myristoyl-ACP (n-C14:0ACP) → acyl carrier protein + 1,2-ditetradecanoyl-sn-glycerol 3-phosphate | cytosol | 2.3.1.51 | g.1972.peg.406 | -
Lysophospholipase L1 (2-acylglycerophosphotidate, n-C14:0) | 1-tetradecanoyl-sn-glycerol 3-phosphate + H2O → Glycerol 3-phosphate + H+ + tetradecanoate (n-C14:0) | cytosol | - | g.1972.peg.1413 | -
glycerol-3-phosphate acyltransferase (C14:1) | Glycerol 3-phosphate + cis-tetradec-7-enoyl-[acyl-carrier protein] (n-C14:1) → 1-tetradec-7-enoyl-sn-glycerol 3-phosphate + acyl carrier protein | cytosol | 2.3.1.15 | g.1972.peg.288 and unknown gene | -
1-tetradec-7-enoyl-sn-glycerol 3-phosphate O-acyltransferase (n-C14:1) | 1-tetradec-7-enoyl-sn-glycerol 3-phosphate + cis-tetradec-7-enoyl-[acyl-carrier protein] (n-C14:1) → acyl carrier protein + 1,2-ditetradec-7-enoyl-sn-glycerol 3-phosphate | cytosol | 2.3.1.51 | g.1972.peg.406 | -
CDP-diacylglycerol synthetase (n-C14:1) | CTP + H+ + 1,2-ditetradec-7-enoyl-sn-glycerol 3-phosphate → CDP-1,2-ditetradec-7-enoylglycerol + Diphosphate | cytosol | 2.7.7.41 | g.1972.peg.1881 | -
Phosphatidylglycerol synthase (n-C14:1) | CDP-1,2-ditetradec-7-enoylglycerol + Glycerol 3-phosphate → CMP + H+ + Phosphatidylglycerophosphate (ditetradec-7-enoyl, n-C14:1) | cytosol | - | g.1972.peg.999 | -
phosphatidylglycerol phosphate phosphatase (n-C14:1) | H2O + Phosphatidylglycerophosphate (ditetradec-7-enoyl, n-C14:1) → Phosphatidylglycerol (ditetradec-7-enoyl, n-C14:1) + phosphate | cytosol | - | g.1972.peg.1384 | -
Lysophospholipase L1 (2-acylglycerophosphotidate, n-C14:1) | 1-tetradec-7-enoyl-sn-glycerol 3-phosphate + H2O → Glycerol 3-phosphate + H+ + tetradecenoate (n-C14:1) | cytosol | - | g.1972.peg.1413 | -
glycerol-3-phosphate acyltransferase (C16:0) | Glycerol 3-phosphate + Palmitoyl-ACP (n-C16:0ACP) → 1-hexadecanoyl-sn-glycerol 3-phosphate + acyl carrier protein | cytosol | 2.3.1.15 | g.1972.peg.288 and unknown gene | -
palmitoyl-1-acylglycerol-3-phosphate O-acyltransferase | 1-hexadecanoyl-sn-glycerol 3-phosphate + Palmitoyl-CoA (n-C16:0CoA) → CoA + 1,2-dihexadecanoyl-sn-glycerol 3-phosphate | cytosol | - | g.1972.peg.406 | -
CDP-diacylglycerol synthetase (n-C16:0) | CTP + H+ + 1,2-dihexadecanoyl-sn-glycerol 3-phosphate → CDP-1,2-dihexadecanoylglycerol + Diphosphate | cytosol | 2.7.7.41 | g.1972.peg.1881 | -
Phosphatidylglycerol synthase (n-C16:0) | CDP-1,2-dihexadecanoylglycerol + Glycerol 3-phosphate → CMP + H+ + Phosphatidylglycerophosphate (dihexadecanoyl, n-C16:0) | cytosol | 2.7.8.5 | g.1972.peg.999 | -
phosphatidylglycerol phosphate phosphatase (n-C16:0) | H2O + Phosphatidylglycerophosphate (dihexadecanoyl, n-C16:0) → Phosphatidylglycerol (dihexadecanoyl, n-C16:0) + phosphate | cytosol | 3.1.3.27 | g.1972.peg.1384 | -
Phosphatidylserine syntase (n-C16:0) | CDP-1,2-dihexadecanoylglycerol + L-serine → CMP + H+ + phosphatidylserine (dihexadecanoyl, n-C16:0) | cytosol | 2.7.8.8 | - | -
Phosphatidylserine decarboxylase (n-C16:0) | H+ + phosphatidylserine (dihexadecanoyl, n-C16:0) → CO2 + phosphatidylethanolamine (dihexadecanoyl, n-C16:0) | cytosol | 4.1.1.65 | - | -
1-hexadecanoyl-sn-glycerol 3-phosphate O-acyltransferase (n-C16:0) | 1-hexadecanoyl-sn-glycerol 3-phosphate + Palmitoyl-ACP (n-C16:0ACP) → acyl carrier protein + 1,2-dihexadecanoyl-sn-glycerol 3-phosphate | cytosol | 2.3.1.51 | g.1972.peg.406 | -
Lysophospholipase L1 (2-acylglycerophosphotidate, n-C16:0) | 1-hexadecanoyl-sn-glycerol 3-phosphate + H2O → Glycerol 3-phosphate + H+ + Hexadecanoate (n-C16:0) | cytosol | - | g.1972.peg.1413 | -
glycerol-3-phosphate acyltransferase (C16:1) | Glycerol 3-phosphate + cis-hexadec-9-enoyl-[acyl-carrier protein] (n-C16:1) → 1-hexadec-9-enoyl-sn-glycerol 3-phosphate + acyl carrier protein | cytosol | 2.3.1.15 | unknown gene and g.1972.peg.288 | -
1-hexadec-7-enoyl-sn-glycerol 3-phosphate O-acyltransferase (n-C16:1) | 1-hexadec-9-enoyl-sn-glycerol 3-phosphate + cis-hexadec-9-enoyl-[acyl-carrier protein] (n-C16:1) → acyl carrier protein + 1,2-dihexadec-9-enoyl-sn-glycerol 3-phosphate | cytosol | 2.3.1.51 | g.1972.peg.406 | -
CDP-diacylglycerol synthetase (n-C16:1) | CTP + H+ + 1,2-dihexadec-9-enoyl-sn-glycerol 3-phosphate → CDP-1,2-dihexadec-9-enoylglycerol + Diphosphate | cytosol | 2.7.7.41 | g.1972.peg.1881 | -
Phosphatidylglycerol synthase (n-C16:1) | CDP-1,2-dihexadec-9-enoylglycerol + Glycerol 3-phosphate → CMP + H+ + Phosphatidylglycerophosphate (dihexadec-9-enoyl, n-C16:1) | cytosol | 2.7.8.5 | g.1972.peg.999 | -
phosphatidylglycerol phosphate phosphatase (n-C16:1) | H2O + Phosphatidylglycerophosphate (dihexadec-9-enoyl, n-C16:1) → Phosphatidylglycerol (dihexadec-9-enoyl, n-C16:1) + phosphate | cytosol | 3.1.3.27 | g.1972.peg.1384 | -
Lysophospholipase L1 (2-acylglycerophosphotidate, n-C16:1) | 1-hexadec-9-enoyl-sn-glycerol 3-phosphate + H2O → Glycerol 3-phosphate + H+ + Hexadecenoate (n-C16:1) | cytosol | - | g.1972.peg.1413 | -
glycerol-3-phosphate acyltransferase (C18:0) | Glycerol 3-phosphate + Octadecanoyl-ACP (n-C18:0ACP) → 1-octadecanoyl-sn-glycerol 3-phosphate + acyl carrier protein | cytosol | 2.3.1.15 | unknown gene and g.1972.peg.288 | -
stearoyl-1-acylglycerol-3-phosphate O-acyltransferase | 1-octadecanoyl-sn-glycerol 3-phosphate + Stearoyl-CoA (n-C18:0CoA) → CoA + 1,2-dioctadecanoyl-sn-glycerol 3-phosphate | cytosol | - | g.1972.peg.406 | -
CDP-diacylglycerol synthetase (n-C18:0) | CTP + H+ + 1,2-dioctadecanoyl-sn-glycerol 3-phosphate → CDP-1,2-dioctadecanoylglycerol + Diphosphate | cytosol | 2.7.7.41 | g.1972.peg.1881 | -
Phosphatidylglycerol synthase (n-C18:0) | CDP-1,2-dioctadecanoylglycerol + Glycerol 3-phosphate → CMP + H+ + Phosphatidylglycerophosphate (dioctadecanoyl, n-C18:0) | cytosol | 2.7.8.5 | g.1972.peg.999 | -
phosphatidylglycerol phosphate phosphatase (n-C18:0) | H2O + Phosphatidylglycerophosphate (dioctadecanoyl, n-C18:0) → Phosphatidylglycerol (dioctadecanoyl, n-C18:0) + phosphate | cytosol | 3.1.3.27 | g.1972.peg.1384 | -
Phosphatidylserine syntase (n-C18:0) | CDP-1,2-dioctadecanoylglycerol + L-serine → CMP + H+ + phosphatidylserine (dioctadecanoyl, n-C18:0) | cytosol | 2.7.8.8 | unknown gene | -
Phosphatidylserine decarboxylase (n-C18:0) | H+ + phosphatidylserine (dioctadecanoyl, n-C18:0) → CO2 + phosphatidylethanolamine (dioctadecanoyl, n-C18:0) | cytosol | 4.1.1.65 | unknown gene | -
Phosphatidate phosphatase (n-C18:0) | H2O + 1,2-dioctadecanoyl-sn-glycerol 3-phosphate → 1,2-Diacyl-sn-glycerol (dioctadecanoyl, n-C18:0) + phosphate | cytosol | - | - | -
diacylglycerol kinase (n-C18:0) | 1,2-Diacyl-sn-glycerol (dioctadecanoyl, n-C18:0) + ATP → ADP + H+ + 1,2-dioctadecanoyl-sn-glycerol 3-phosphate | cytosol | - | g.1972.peg.219 | -
1-octadecanoyl-sn-glycerol 3-phosphate O-acyltransferase (n-C18:0) | 1-octadecanoyl-sn-glycerol 3-phosphate + Octadecanoyl-ACP (n-C18:0ACP) → acyl carrier protein + 1,2-dioctadecanoyl-sn-glycerol 3-phosphate | cytosol | 2.3.1.51 | g.1972.peg.406 | -
Lysophospholipase L1 (2-acylglycerophosphotidate, n-C18:0) | 1-octadecanoyl-sn-glycerol 3-phosphate + H2O → Glycerol 3-phosphate + H+ + octadecanoate (n-C18:0) | cytosol | - | g.1972.peg.1413 | -
glycerol-3-phosphate acyltransferase (C18:1) | Glycerol 3-phosphate + cis-octadec-11-enoyl-[acyl-carrier protein] (n-C18:1) → 1-octadec-11-enoyl-sn-glycerol 3-phosphate + acyl carrier protein | cytosol | 2.3.1.15 | g.1972.peg.288 and unknown gene | -
1-octadec-7-enoyl-sn-glycerol 3-phosphate O-acyltransferase (n-C18:1) | 1-octadec-11-enoyl-sn-glycerol 3-phosphate + cis-octadec-11-enoyl-[acyl-carrier protein] (n-C18:1) → acyl carrier protein + 1,2-dioctadec-11-enoyl-sn-glycerol 3-phosphate | cytosol | 2.3.1.51 | g.1972.peg.406 | -
CDP-diacylglycerol synthetase (n-C18:1) | CTP + H+ + 1,2-dioctadec-11-enoyl-sn-glycerol 3-phosphate → CDP-1,2-dioctadec-11-enoylglycerol + Diphosphate | cytosol | 2.7.7.41 | g.1972.peg.1881 | -
Phosphatidylglycerol synthase (n-C18:1) | CDP-1,2-dioctadec-11-enoylglycerol + Glycerol 3-phosphate → CMP + H+ + Phosphatidylglycerophosphate (dioctadec-11-enoyl, n-C18:1) | cytosol | 2.7.8.5 | g.1972.peg.999 | -
phosphatidylglycerol phosphate phosphatase (n-C18:1) | H2O + Phosphatidylglycerophosphate (dioctadec-11-enoyl, n-C18:1) → Phosphatidylglycerol (dioctadec-11-enoyl, n-C18:1) + phosphate | cytosol | 3.1.3.27 | g.1972.peg.1384 | -
Phosphatidylserine syntase (n-C18:1) | CDP-1,2-dioctadec-11-enoylglycerol + L-serine → CMP + H+ + phosphatidylserine (dioctadec-11-enoyl, n-C18:1) | cytosol | 2.7.8.8 | - | -
Phosphatidylserine decarboxylase (n-C18:1) | H+ + phosphatidylserine (dioctadec-11-enoyl, n-C18:1) → CO2 + phosphatidylethanolamine (dioctadec-11-enoyl, n-C18:1) | cytosol | 4.1.1.65 | - | -
Lysophospholipase L1 (2-acylglycerophosphotidate, n-C18:1) | 1-octadec-11-enoyl-sn-glycerol 3-phosphate + H2O → Glycerol 3-phosphate + H+ + octadecenoate (n-C18:1) | cytosol | - | g.1972.peg.1413 | -
anteisopentadecanoyl-glycerol-3-phosphate O-acyltransferase | fa4coa,Anteiso-C15:0 CoA Anteisopentadecanoyl-CoA + Glycerol 3-phosphate + H+ → 1-anteisopentadecanoyl-sn-glycerol 3-phosphate (12-methyl-tetradecanoyl, anteiso-C15) + CoA | cytosol | - | unknown gene and g.1972.peg.288 | -
anteisopentadecanoyl-1-acylglycerol-3-phosphate O-acyltransferase | 1-anteisopentadecanoyl-sn-glycerol 3-phosphate (12-methyl-tetradecanoyl, anteiso-C15) + fa4coa,Anteiso-C15:0 CoA Anteisopentadecanoyl-CoA → CoA + H+ + 1,2-dianteisopentadecanoyl-sn-glycerol 3-phosphate (12-methyl-tetradecanoyl, anteiso-C15) | cytosol | - | g.1972.peg.406 | -
anteisopentadecanoyl-phosphatidate cytidylyltransferase | CTP + H+ + 1,2-dianteisopentadecanoyl-sn-glycerol 3-phosphate (12-methyl-tetradecanoyl, anteiso-C15) → CDP-1,2-dianteisopentadecanoylglycerol (12-methyl-tetradecanoyl, anteiso-C15) + Diphosphate | cytosol | - | g.1972.peg.1881 | -
anteisopentadecanoyl-CDPdiacylglycerolsn-glycerol-3-phosphate 3-phosphatidyltransferase | CDP-1,2-dianteisopentadecanoylglycerol (12-methyl-tetradecanoyl, anteiso-C15) + Glycerol 3-phosphate → CMP + H+ + Phosphatidylglycerophosphate (12-methyl-tetradecanoyl, anteiso-C15) | cytosol | - | g.1972.peg.999 | -
anteisopentadecanoyl-Phosphatidylglycerophosphate phosphohydrolase | H2O + Phosphatidylglycerophosphate (12-methyl-tetradecanoyl, anteiso-C15) → Phosphatidylglycerol (12-methyl-tetradecanoyl, anteiso-C15) + phosphate | cytosol | - | g.1972.peg.1384 | -
anteisoheptadecanoyl-glycerol-3-phosphate O-acyltransferase | fa12coa,Anteiso-C17:0 CoA Anteisoheptadecanoyl-CoA + Glycerol 3-phosphate → 1-anteisoheptadecanoyl-sn-glycerol 3-phosphate (14-methyl-hexadecanoyl, anteiso-C17) + CoA | cytosol | - | g.1972.peg.288 and unknown gene | -
anteisoheptadecanoyl-1-acylglycerol-3-phosphate O-acyltransferase | 1-anteisoheptadecanoyl-sn-glycerol 3-phosphate (14-methyl-hexadecanoyl, anteiso-C17) + fa12coa,Anteiso-C17:0 CoA Anteisoheptadecanoyl-CoA → CoA + 1,2-dianteisoheptadecanoyl-sn-glycerol 3-phosphate (14-methyl-hexadecanoyl, anteiso-C17) | cytosol | - | g.1972.peg.406 | -
anteisoheptadecanoyl-phosphatidate cytidylyltransferase | CTP + H+ + 1,2-dianteisoheptadecanoyl-sn-glycerol 3-phosphate (14-methyl-hexadecanoyl, anteiso-C17) → CDP-1,2-dianteisoheptadecanoylglycerol (14-methyl-hexadecanoyl, anteiso-C17) + Diphosphate | cytosol | - | g.1972.peg.1881 | -
anteisoheptadecanoyl-CDPdiacylglycerolsn-glycerol-3-phosphate 3-phosphatidyltransferase | CDP-1,2-dianteisoheptadecanoylglycerol (14-methyl-hexadecanoyl, anteiso-C17) + Glycerol 3-phosphate → CMP + H+ + Phosphatidylglycerophosphate (14-methyl-hexadecanoyl, anteiso-C17) | cytosol | - | g.1972.peg.999 | -
anteisoheptadecanoyl-Phosphatidylglycerophosphate phosphohydrolase | H2O + Phosphatidylglycerophosphate (14-methyl-hexadecanoyl, anteiso-C17) → Phosphatidylglycerol (14-methyl-hexadecanoyl, anteiso-C17) + phosphate | cytosol | - | g.1972.peg.1384 | -
anteisoheptadecanoyl-CDPdiacylglycerol-serine O-phosphatidyltransferase | CDP-1,2-dianteisoheptadecanoylglycerol (14-methyl-hexadecanoyl, anteiso-C17) + L-serine → CMP + H+ + Phosphatidylserine (14-methyl-hexadecanoyl, anteiso-C17) | cytosol | - | unknown gene | -
anteisoheptadecanoyl-phosphatidylserine decarboxylase | H+ + Phosphatidylserine (14-methyl-hexadecanoyl, anteiso-C17) → CO2 + Phosphatidylethanolamine (14-methyl-hexadecanoyl, anteiso-C17) | cytosol | - | unknown gene | -
anteisoheptadecanoyl-phosphatidic acid phosphatase | H2O + 1,2-dianteisoheptadecanoyl-sn-glycerol 3-phosphate (14-methyl-hexadecanoyl, anteiso-C17) → 1,2-Dianteisoheptadecanoyl-sn-glycerol + phosphate | cytosol | - | - | -
anteisoheptadecanoyl-Diacylglycerol kinase | 1,2-Dianteisoheptadecanoyl-sn-glycerol + ATP → ADP + H+ + 1,2-dianteisoheptadecanoyl-sn-glycerol 3-phosphate (14-methyl-hexadecanoyl, anteiso-C17) | cytosol | - | g.1972.peg.219 | -
isotetradecanoyl-glycerol-3-phosphate O-acyltransferase | Glycerol 3-phosphate + H+ + fa1coa,Iso-C14:0 CoA Isotetradecanoyl-CoA → 1-isotetradecanoyl-sn-glycerol 3-phosphate (12-methyl-tridecanoyl, iso-C14) + CoA | cytosol | - | g.1972.peg.288 and unknown gene | -
isotetradecanoyl-1-acylglycerol-3-phosphate O-acyltransferase | 1-isotetradecanoyl-sn-glycerol 3-phosphate (12-methyl-tridecanoyl, iso-C14) + fa1coa,Iso-C14:0 CoA Isotetradecanoyl-CoA → CoA + H+ + 1,2-diisotetradecanoyl-sn-glycerol 3-phosphate (12-methyl-tridecanoyl, iso-C14) | cytosol | - | g.1972.peg.406 | -
isotetradecanoyl-phosphatidate cytidylyltransferase | CTP + H+ + 1,2-diisotetradecanoyl-sn-glycerol 3-phosphate (12-methyl-tridecanoyl, iso-C14) → CDP-1,2-diisotetradecanoylglycerol (12-methyl-tridecanoyl, iso-C14) + Diphosphate | cytosol | - | g.1972.peg.1881 | -
isotetradecanoyl-CDPdiacylglycerolsn-glycerol-3-phosphate 3-phosphatidyltransferase | CDP-1,2-diisotetradecanoylglycerol (12-methyl-tridecanoyl, iso-C14) + Glycerol 3-phosphate → CMP + H+ + Phosphatidylglycerophosphate (12-methyltridecanoyl, iso-C14) | cytosol | - | g.1972.peg.999 | -
isotetradecanoyl-Phosphatidylglycerophosphate phosphohydrolase | H2O + Phosphatidylglycerophosphate (12-methyltridecanoyl, iso-C14) → Phosphatidylglycerol (12-methyltridecanoyl, iso-C14) + phosphate | cytosol | - | g.1972.peg.1384 | -
isopentadecanoyl-glycerol-3-phosphate O-acyltransferase | Glycerol 3-phosphate + H+ + fa3coa,Iso-C15:0 CoA Isopentadecanoyl-CoA → 1-isopentadecanoyl-sn-glycerol 3-phosphate (13-methyl-tetradecanoyl, iso-C15) + CoA | cytosol | - | g.1972.peg.288 and unknown gene | -
isopentadecanoyl-1-acylglycerol-3-phosphate O-acyltransferase | 1-isopentadecanoyl-sn-glycerol 3-phosphate (13-methyl-tetradecanoyl, iso-C15) + fa3coa,Iso-C15:0 CoA Isopentadecanoyl-CoA → CoA + H+ + 1,2-diisopentadecanoyl-sn-glycerol 3-phosphate (13-methyl-tetradecanoyl, iso-C15) | cytosol | - | g.1972.peg.406 | -
isopentadecanoyl-phosphatidate cytidylyltransferase | CTP + H+ + 1,2-diisopentadecanoyl-sn-glycerol 3-phosphate (13-methyl-tetradecanoyl, iso-C15) → CDP-1,2-diisopentadecanoylglycerol (13-methyl-tetradecanoyl, iso-C15) + Diphosphate | cytosol | - | g.1972.peg.1881 | -
isopentadecanoyl-CDPdiacylglycerolsn-glycerol-3-phosphate 3-phosphatidyltransferase | CDP-1,2-diisopentadecanoylglycerol (13-methyl-tetradecanoyl, iso-C15) + Glycerol 3-phosphate → CMP + H+ + Phosphatidylglycerophosphate (13-methyltetradecanoyl, iso-C15) | cytosol | - | g.1972.peg.999 | -
isopentadecanoyl-Phosphatidylglycerophosphate phosphohydrolase | H2O + Phosphatidylglycerophosphate (13-methyltetradecanoyl, iso-C15) → Phosphatidylglycerol (13-methyltetradecanoyl, iso-C15) + phosphate | cytosol | - | g.1972.peg.1384 | -
isohexadecanoyl-glycerol-3-phosphate O-acyltransferase | Glycerol 3-phosphate + H+ + fa6coa,Iso-C16:0 CoA Isohexadecanoyl-CoA → 1-isohexadecanoyl-sn-glycerol 3-phosphate (14-methyl-pentadecanoyl, iso-C16) + CoA | cytosol | - | unknown gene and g.1972.peg.288 | -
isohexadecanoyl-1-acylglycerol-3-phosphate O-acyltransferase | 1-isohexadecanoyl-sn-glycerol 3-phosphate (14-methyl-pentadecanoyl, iso-C16) + fa6coa,Iso-C16:0 CoA Isohexadecanoyl-CoA → CoA + H+ + 1,2-diisohexadecanoyl-sn-glycerol 3-phosphate (14-methyl-pentadecanoyl, iso-C16) | cytosol | - | g.1972.peg.406 | -
isohexadecanoyl-phosphatidate cytidylyltransferase | CTP + H+ + 1,2-diisohexadecanoyl-sn-glycerol 3-phosphate (14-methyl-pentadecanoyl, iso-C16) → CDP-1,2-diisohexadecanoylglycerol (14-methyl-pentadecanoyl, iso-C16) + Diphosphate | cytosol | - | g.1972.peg.1881 | -
isohexadecanoyl-CDPdiacylglycerolsn-glycerol-3-phosphate 3-phosphatidyltransferase | CDP-1,2-diisohexadecanoylglycerol (14-methyl-pentadecanoyl, iso-C16) + Glycerol 3-phosphate → CMP + H+ + Phosphatidylglycerophosphate (14-methylpentadecanoyl, iso-C16) | cytosol | - | g.1972.peg.999 | -
isohexadecanoyl-Phosphatidylglycerophosphate phosphohydrolase | H2O + Phosphatidylglycerophosphate (14-methylpentadecanoyl, iso-C16) → Phosphatidylglycerol (14-methylpentadecanoyl, iso-C16) + phosphate | cytosol | - | g.1972.peg.1384 | -
isoheptadecanoyl-glycerol-3-phosphate O-acyltransferase | Glycerol 3-phosphate + fa11coa, Iso-C17:0 CoA Isoheptadecanoyl-CoA → 1-isoheptadecanoyl-sn-glycerol 3-phosphate (15-methyl-hexadecanoyl, iso-C17) + CoA | cytosol | - | unknown gene and g.1972.peg.288 | -
isoheptadecanoyl-1-acylglycerol-3-phosphate O-acyltransferase | 1-isoheptadecanoyl-sn-glycerol 3-phosphate (15-methyl-hexadecanoyl, iso-C17) + fa11coa, Iso-C17:0 CoA Isoheptadecanoyl-CoA → CoA + 1,2-diisoheptadecanoyl-sn-glycerol 3-phosphate (15-methyl-hexadecanoyl, iso-C17) | cytosol | - | g.1972.peg.406 | -
isoheptadecanoyl-phosphatidate cytidylyltransferase | CTP + H+ + 1,2-diisoheptadecanoyl-sn-glycerol 3-phosphate (15-methyl-hexadecanoyl, iso-C17) → CDP-1,2-diisoheptadecanoylglycerol (15-methyl-hexadecanoyl, iso-C17) + Diphosphate | cytosol | - | g.1972.peg.1881 | -
isoheptadecanoyl-CDPdiacylglycerolsn-glycerol-3-phosphate 3-phosphatidyltransferase | CDP-1,2-diisoheptadecanoylglycerol (15-methyl-hexadecanoyl, iso-C17) + Glycerol 3-phosphate → CMP + H+ + Phosphatidylglycerophosphate (15-methyl-hexadecanoyl, iso-C17) | cytosol | - | g.1972.peg.999 | -
isoheptadecanoyl-Phosphatidylglycerophosphate phosphohydrolase | H2O + Phosphatidylglycerophosphate (15-methyl-hexadecanoyl, iso-C17) → Phosphatidylglycerol (15-methyl-hexadecanoyl, iso-C17) + phosphate | cytosol | - | g.1972.peg.1384 | -
isoheptadecanoyl-CDPdiacylglycerol-serine O-phosphatidyltransferase | CDP-1,2-diisoheptadecanoylglycerol (15-methyl-hexadecanoyl, iso-C17) + L-serine → CMP + H+ + Phosphatidylserine (15-methyl-hexadecanoyl, iso-C17) | cytosol | - | unknown gene | -
isoheptadecanoyl-phosphatidylserine decarboxylase | H+ + Phosphatidylserine (15-methyl-hexadecanoyl, iso-C17) → CO2 + Phosphatidylethanolamine (15-methyl-hexadecanoyl, iso-C17) | cytosol | - | unknown gene | -
isoheptadecanoyl-phosphatidic acid phosphatase | H2O + 1,2-diisoheptadecanoyl-sn-glycerol 3-phosphate (15-methyl-hexadecanoyl, iso-C17) → 1,2-Diisoheptadecanoyl-sn-glycerol + phosphate | cytosol | - | - | -
isoheptadecanoyl-Diacylglycerol kinase | 1,2-Diisoheptadecanoyl-sn-glycerol + ATP → ADP + H+ + 1,2-diisoheptadecanoyl-sn-glycerol 3-phosphate (15-methyl-hexadecanoyl, iso-C17) | cytosol | - | g.1972.peg.219 | -
Glycerol-3-Phosphate Dehydrogenase (NAD) | Glycerol 3-phosphate + NAD+ ⇌ Dihydroxyacetone phosphate + H+ + NADH | cytosol | 1.1.1.8, 1.1.1.94 | g.1972.peg.846 or g.1972.peg.846 | -
glycerol-3-phosphate dehydrogenase (NADP) | Glycerol 3-phosphate + NADP+ ⇌ Dihydroxyacetone phosphate + H+ + NADPH | cytosol | 1.1.1.94 | g.1972.peg.846 or g.1972.peg.846 | -
Phosphatidylserine syntase (n-C14:0) | CDP-1,2-ditetradecanoylglycerol + L-serine → CMP + H+ + phosphatidylserine (ditetradecanoyl, n-C14:0) | cytosol | - | - | -
Phosphatidylserine decarboxylase (n-C14:0) | H+ + phosphatidylserine (ditetradecanoyl, n-C14:0) → CO2 + phosphatidylethanolamine (ditetradecanoyl, n-C14:0) | cytosol | - | - | -
apolipoprotein N acyl transferase | Acetyl-CoA + H2O + 2,3,4,5-Tetrahydrodipicolinate ⇌ N Acetyl L 2 amino 6 oxopimelate + CoA | cytosol | - | g.1972.peg.1691 | -
Choline Kinase | ATP + Choline → ADP + choline phosphate(1-) + H+ | cytosol | 2.7.1.32 | g.1972.peg.557 | -
diacylglycerol kinase (n-C12:0) | 1,2-Diacyl-sn-glycerol (didodecanoyl, n-C12:0) + ATP → ADP + H+ + 1,2-didodecanoyl-sn-glycerol 3-phosphate | cytosol | - | g.1972.peg.219 | -
diacylglycerol kinase (n-C14:0) | 1,2-Diacyl-sn-glycerol (ditetradecanoyl, n-C14:0) + ATP → ADP + H+ + 1,2-ditetradecanoyl-sn-glycerol 3-phosphate | cytosol | - | g.1972.peg.219 | -
diacylglycerol kinase (n-C14:1) | 1,2-Diacyl-sn-glycerol (ditetradec-7-enoyl, n-C14:1) + ATP → ADP + H+ + 1,2-ditetradec-7-enoyl-sn-glycerol 3-phosphate | cytosol | - | g.1972.peg.219 | -
diacylglycerol kinase (n-C16:0) | 1,2-Diacyl-sn-glycerol (dihexadecanoyl, n-C16:0) + ATP → ADP + H+ + 1,2-dihexadecanoyl-sn-glycerol 3-phosphate | cytosol | 2.7.1.107 | g.1972.peg.219 | -
diacylglycerol kinase (n-C16:1) | 1,2-Diacyl-sn-glycerol (dihexadec-9-enoyl, n-C16:1) + ATP → ADP + H+ + 1,2-dihexadec-9-enoyl-sn-glycerol 3-phosphate | cytosol | - | g.1972.peg.219 | -
diacylglycerol kinase (n-C18:1) | 1,2-Diacyl-sn-glycerol (dioctadec-11-enoyl, n-C18:1) + ATP → ADP + H+ + 1,2-dioctadec-11-enoyl-sn-glycerol 3-phosphate | cytosol | - | g.1972.peg.219 | -
anteisopentadecanoyl-Diacylglycerol kinase | 1,2-Dianteisopentadecanoyl-sn-glycerol + ATP → ADP + H+ + 1,2-dianteisopentadecanoyl-sn-glycerol 3-phosphate (12-methyl-tetradecanoyl, anteiso-C15) | cytosol | - | g.1972.peg.219 | -
isohexadecanoyl-Diacylglycerol kinase | 1,2-Diisohexadecanoyl-sn-glycerol + ATP → ADP + H+ + 1,2-diisohexadecanoyl-sn-glycerol 3-phosphate (14-methyl-pentadecanoyl, iso-C16) | cytosol | - | g.1972.peg.219 | -
isopentadecanoyl-Diacylglycerol kinase | 1,2-Diisopentadecanoyl-sn-glycerol + ATP → ADP + H+ + 1,2-diisopentadecanoyl-sn-glycerol 3-phosphate (13-methyl-tetradecanoyl, iso-C15) | cytosol | - | g.1972.peg.219 | -
isotetradecanoyl-Diacylglycerol kinase | 1,2-Diisotetradecanoyl-sn-glycerol + ATP → ADP + H+ + 1,2-diisotetradecanoyl-sn-glycerol 3-phosphate (12-methyl-tridecanoyl, iso-C14) | cytosol | - | g.1972.peg.219 | -
Lysophospholipase L1 (2-acylglycerophosphoethanolamine, n-C12:0) | 1-Acyl-sn-glycero-3-phosphoethanolamine (n-C12:0) + H2O → laurate + sn-Glycero-3-phosphoethanolamine + H+ | cytosol | - | g.1972.peg.1413 | -
Lysophospholipase L1 (2-acylglycerophosphoethanolamine, n-C14:0) | 1-Acyl-sn-glycero-3-phosphoethanolamine (n-C14:0) + H2O → sn-Glycero-3-phosphoethanolamine + H+ + tetradecanoate (n-C14:0) | cytosol | - | g.1972.peg.1413 | -
Lysophospholipase L1 (2-acylglycerophosphoethanolamine, n-C14:1) | 1-Acyl-sn-glycero-3-phosphoethanolamine (n-C14:1) + H2O → sn-Glycero-3-phosphoethanolamine + H+ + tetradecenoate (n-C14:1) | cytosol | - | g.1972.peg.1413 | -
Lysophospholipase L1 (2-acylglycerophosphoethanolamine, n-C16:0) | 1-Acyl-sn-glycero-3-phosphoethanolamine (n-C16:0) + H2O → sn-Glycero-3-phosphoethanolamine + H+ + Hexadecanoate (n-C16:0) | cytosol | - | g.1972.peg.1413 | -
Lysophospholipase L1 (2-acylglycerophosphoethanolamine, n-C16:1) | 1-Acyl-sn-glycero-3-phosphoethanolamine (n-C16:1) + H2O → sn-Glycero-3-phosphoethanolamine + H+ + Hexadecenoate (n-C16:1) | cytosol | - | g.1972.peg.1413 | -
Lysophospholipase L1 (2-acylglycerophosphoethanolamine, n-C18:0) | 1-Acyl-sn-glycero-3-phosphoethanolamine (n-C18:0) + H2O → sn-Glycero-3-phosphoethanolamine + H+ + octadecanoate (n-C18:0) | cytosol | - | g.1972.peg.1413 | -
Lysophospholipase L1 (2-acylglycerophosphoethanolamine, n-C18:1) | 1-Acyl-sn-glycero-3-phosphoethanolamine (n-C18:1) + H2O → sn-Glycero-3-phosphoethanolamine + H+ + octadecenoate (n-C18:1) | cytosol | - | g.1972.peg.1413 | -
Lysophospholipase L1 (2-acylglycerophosphoglycerol, n-C12:0) | 1-Acyl-sn-glycero-3-phosphoglycerol (n-C12:0) + H2O → laurate + Glycerophosphoglycerol + H+ | cytosol | - | g.1972.peg.1413 | -
Lysophospholipase L1 (2-acylglycerophosphoglycerol, n-C14:0) | 1-Acyl-sn-glycero-3-phosphoglycerol (n-C14:0) + H2O → Glycerophosphoglycerol + H+ + tetradecanoate (n-C14:0) | cytosol | - | g.1972.peg.1413 | -
Lysophospholipase L1 (2-acylglycerophosphoglycerol, n-C14:1) | 1-Acyl-sn-glycero-3-phosphoglycerol (n-C14:1) + H2O → Glycerophosphoglycerol + H+ + tetradecenoate (n-C14:1) | cytosol | - | g.1972.peg.1413 | -
Lysophospholipase L1 (2-acylglycerophosphoglycerol, n-C16:0) | 1-Acyl-sn-glycero-3-phosphoglycerol (n-C16:0) + H2O → Glycerophosphoglycerol + H+ + Hexadecanoate (n-C16:0) | cytosol | - | g.1972.peg.1413 | -
Lysophospholipase L1 (2-acylglycerophosphoglycerol, n-C16:1) | 1-Acyl-sn-glycero-3-phosphoglycerol (n-C16:1) + H2O → Glycerophosphoglycerol + H+ + Hexadecenoate (n-C16:1) | cytosol | - | g.1972.peg.1413 | -
Lysophospholipase L1 (2-acylglycerophosphoglycerol, n-C18:0) | 1-Acyl-sn-glycero-3-phosphoglycerol (n-C18:0) + H2O → Glycerophosphoglycerol + H+ + octadecanoate (n-C18:0) | cytosol | - | g.1972.peg.1413 | -
Lysophospholipase L1 (2-acylglycerophosphoglycerol, n-C18:1) | 1-Acyl-sn-glycero-3-phosphoglycerol (n-C18:1) + H2O → Glycerophosphoglycerol + H+ + octadecenoate (n-C18:1) | cytosol | - | g.1972.peg.1413 | -
Lysophospholipase L2 (2-acylglycerophosphotidate, n-C12:0) | 2-dodecanoyl-sn-glycerol 3-phosphate + H2O → laurate + Glycerol 3-phosphate + 2 H+ | cytosol | 3.1.1.5 | g.1972.peg.1413 | -
Lysophospholipase L2 (2-acylglycerophosphotidate, n-C14:0) | 2-tetradecanoyl-sn-glycerol 3-phosphate + H2O → Glycerol 3-phosphate + 2 H+ + tetradecanoate (n-C14:0) | cytosol | 3.1.1.5 | g.1972.peg.1413 | -
Lysophospholipase L2 (2-acylglycerophosphotidate, n-C14:1) | 2-tetradec-7-enoyl-sn-glycerol 3-phosphate + H2O → Glycerol 3-phosphate + 2 H+ + tetradecenoate (n-C14:1) | cytosol | 3.1.1.5 | g.1972.peg.1413 | -
Lysophospholipase L2 (2-acylglycerophosphotidate, n-C16:0) | 2-hexadecanoyl-sn-glycerol 3-phosphate + H2O → Glycerol 3-phosphate + 2 H+ + Hexadecanoate (n-C16:0) | cytosol | 3.1.1.5 | g.1972.peg.1413 | -
Lysophospholipase L2 (2-acylglycerophosphotidate, n-C16:1) | 2-hexadec-9-enoyl-sn-glycerol 3-phosphate + H2O → Glycerol 3-phosphate + 2 H+ + Hexadecenoate (n-C16:1) | cytosol | - | g.1972.peg.1413 | -
Lysophospholipase L2 (2-acylglycerophosphotidate, n-C18:0) | 2-octadecanoyl-sn-glycerol 3-phosphate + H2O → Glycerol 3-phosphate + 2 H+ + octadecanoate (n-C18:0) | cytosol | 3.1.1.5 | g.1972.peg.1413 | -
Lysophospholipase L2 (2-acylglycerophosphotidate, n-C18:1) | 2-octadec-11-enoyl-sn-glycerol 3-phosphate + H2O → Glycerol 3-phosphate + 2 H+ + octadecenoate (n-C18:1) | cytosol | - | g.1972.peg.1413 | -
Lysophospholipase L2 (2-acylglycerophosphoethanolamine, n-C12:0) | 2-Acyl-sn-glycero-3-phosphoethanolamine (n-C12:0) + H2O → laurate + sn-Glycero-3-phosphoethanolamine + H+ | cytosol | - | g.1972.peg.1413 | -
Lysophospholipase L2 (2-acylglycerophosphoethanolamine, n-C14:0) | 2-Acyl-sn-glycero-3-phosphoethanolamine (n-C14:0) + H2O → sn-Glycero-3-phosphoethanolamine + H+ + tetradecanoate (n-C14:0) | cytosol | - | g.1972.peg.1413 | -
Lysophospholipase L2 (2-acylglycerophosphoethanolamine, n-C14:1) | 2-Acyl-sn-glycero-3-phosphoethanolamine (n-C14:1) + H2O → sn-Glycero-3-phosphoethanolamine + H+ + tetradecenoate (n-C14:1) | cytosol | - | g.1972.peg.1413 | -
Lysophospholipase L2 (2-acylglycerophosphoethanolamine, n-C16:0) | 2-Acyl-sn-glycero-3-phosphoethanolamine (n-C16:0) + H2O → sn-Glycero-3-phosphoethanolamine + H+ + Hexadecanoate (n-C16:0) | cytosol | 3.1.1.5 | g.1972.peg.1413 | -
Lysophospholipase L2 (2-acylglycerophosphoethanolamine, n-C16:1) | 2-Acyl-sn-glycero-3-phosphoethanolamine (n-C16:1) + H2O → sn-Glycero-3-phosphoethanolamine + H+ + Hexadecenoate (n-C16:1) | cytosol | - | g.1972.peg.1413 | -
Lysophospholipase L2 (2-acylglycerophosphoethanolamine, n-C18:0) | 2-Acyl-sn-glycero-3-phosphoethanolamine (n-C18:0) + H2O → sn-Glycero-3-phosphoethanolamine + H+ + octadecanoate (n-C18:0) | cytosol | 3.1.1.5 | g.1972.peg.1413 | -
Lysophospholipase L2 (2-acylglycerophosphoethanolamine, n-C18:1) | 2-Acyl-sn-glycero-3-phosphoethanolamine (n-C18:1) + H2O → sn-Glycero-3-phosphoethanolamine + H+ + octadecenoate (n-C18:1) | cytosol | - | g.1972.peg.1413 | -
Lysophospholipase L2 (2-acylglycerophosphoglycerol, n-C12:0) | 2-Acyl-sn-glycero-3-phosphoglycerol (n-C12:0) + H2O → laurate + Glycerophosphoglycerol + H+ | cytosol | - | g.1972.peg.1413 | -
Lysophospholipase L2 (2-acylglycerophosphoglycerol, n-C14:0) | 2-Acyl-sn-glycero-3-phosphoglycerol (n-C14:0) + H2O → Glycerophosphoglycerol + H+ + tetradecanoate (n-C14:0) | cytosol | - | g.1972.peg.1413 | -
Lysophospholipase L2 (2-acylglycerophosphoglycerol, n-C14:1) | 2-Acyl-sn-glycero-3-phosphoglycerol (n-C14:1) + H2O → Glycerophosphoglycerol + H+ + tetradecenoate (n-C14:1) | cytosol | - | g.1972.peg.1413 | -
Lysophospholipase L2 (2-acylglycerophosphoglycerol, n-C16:0) | 2-Acyl-sn-glycero-3-phosphoglycerol (n-C16:0) + H2O → Glycerophosphoglycerol + H+ + Hexadecanoate (n-C16:0) | cytosol | - | g.1972.peg.1413 | -
Lysophospholipase L2 (2-acylglycerophosphoglycerol, n-C16:1) | 2-Acyl-sn-glycero-3-phosphoglycerol (n-C16:1) + H2O → Glycerophosphoglycerol + H+ + Hexadecenoate (n-C16:1) | cytosol | - | g.1972.peg.1413 | -
Lysophospholipase L2 (2-acylglycerophosphoglycerol, n-C18:0) | 2-Acyl-sn-glycero-3-phosphoglycerol (n-C18:0) + H2O → Glycerophosphoglycerol + H+ + octadecanoate (n-C18:0) | cytosol | - | g.1972.peg.1413 | -
Lysophospholipase L2 (2-acylglycerophosphoglycerol, n-C18:1) | 2-Acyl-sn-glycero-3-phosphoglycerol (n-C18:1) + H2O → Glycerophosphoglycerol + H+ + octadecenoate (n-C18:1) | cytosol | - | g.1972.peg.1413 | -

Genes: g.1972.peg.1181, g.1972.peg.406, g.1972.peg.1691, g.1972.peg.557, g.1972.peg.1450, g.1972.peg.219, g.1972.peg.1881, g.1972.peg.288, g.1972.peg.846, g.1972.peg.2008, g.1972.peg.1096, g.1972.peg.1413, g.1972.peg.1384, g.1972.peg.999

Subsystem: Glycerophospholipid metabolism